Biosynthesis of cofactors - Streptomyces castrisilvae
KEGG pathway scat01240
Organism: Streptomyces castrisilvae (Prokaryotes > Bacteria > Actinomycetota > Streptomyces)
The steps and any description are KEGG's general ones. This genome's genes are matched to them by orthology.
Only part of this genome's gene assignments is listed here.
Class: Pathway map

[Heme biosynthesis, plants and bacteria, glutamate => heme (module M00121, complete in this genome)]
Step 1: L-Glutamate => L-Glutamyl-tRNA(Glu). tRNA(Glu) + L-Glutamate + ATP <=> L-Glutamyl-tRNA(Glu) + Diphosphate + AMP (R05578, EC 6.1.1.17). Catalysed by glutamyl-tRNA synthetase: gltX (P8A18_25050).
Step 2: L-Glutamyl-tRNA(Glu) => (S)-4-Amino-5-oxopentanoate. Reaction R04109.
Step 3: (S)-4-Amino-5-oxopentanoate => 5-Aminolevulinate. 5-Aminolevulinate <=> (S)-4-Amino-5-oxopentanoate (R02272, EC 5.4.3.8). Catalysed by glutamate-1-semialdehyde 2,1-aminomutase: hemL (P8A18_14085).
Step 4: 5-Aminolevulinate => Porphobilinogen. 2 5-Aminolevulinate <=> Porphobilinogen + 2 H2O (R00036, EC 4.2.1.24). Catalysed by porphobilinogen synthase: hemB (P8A18_14265).
Step 5: Porphobilinogen => Hydroxymethylbilane. 4 Porphobilinogen + H2O <=> Hydroxymethylbilane + 4 Ammonia (R00084, EC 2.5.1.61). Catalysed by hydroxymethylbilane synthase: hemC (P8A18_14275).
Step 6: Hydroxymethylbilane => Uroporphyrinogen III. Reaction R03165.
Step 7: Uroporphyrinogen III => Coproporphyrinogen III. Uroporphyrinogen III <=> Coproporphyrinogen III + 4 CO2 (R03197, EC 4.1.1.37). Catalysed by uroporphyrinogen decarboxylase: hemE (P8A18_27460).
Step 8: Coproporphyrinogen III => Protoporphyrinogen IX. Reaction R03220 or R06895.
Step 9: Protoporphyrinogen IX => Protoporphyrin. Protoporphyrinogen IX + 3 Oxygen <=> Protoporphyrin + 3 Hydrogen peroxide (R03222, EC 1.3.3.4). Catalysed by protoporphyrinogen/coproporphyrinogen III oxidase: hemG (P8A18_27470).
Step 10: Protoporphyrin => Heme. Reaction R00310.

[Pyrimidine ribonucleotide biosynthesis, UMP => UDP/UTP,CDP/CTP (module M00052, complete in this genome)]
Step 1: UMP <=> UDP. ATP + UMP <=> ADP + UDP (R00158, EC 2.7.4.22). Catalysed by uridylate kinase: pyrH (P8A18_25460).
Step 2: UDP <=> UTP. ATP + UDP <=> ADP + UTP (R00156, EC 2.7.4.6). Catalysed by nucleoside-diphosphate kinase: ndk (P8A18_10120).
Step 3: UTP => CTP. ATP + UTP + Ammonia <=> ADP + Orthophosphate + CTP (R00571, EC 6.3.4.2). Catalysed by CTP synthase: P8A18_05910. Alternatively: ATP + UTP + L-Glutamine + H2O <=> ADP + Orthophosphate + CTP + L-Glutamate (R00573, EC 6.3.4.2). Catalysed by CTP synthase: P8A18_05910.
Step 4: CTP <=> CDP. ATP + CDP <=> ADP + CTP (R00570, EC 2.7.4.6). Catalysed by nucleoside-diphosphate kinase: ndk.

[Biotin biosynthesis, pimeloyl-ACP/CoA => biotin (module M00123, complete in this genome)]
Step 1: Pimeloyl-[acyl-carrier protein] => 8-Amino-7-oxononanoate. Pimeloyl-[acyl-carrier protein] + L-Alanine <=> 8-Amino-7-oxononanoate + Acyl-carrier protein + CO2 (R10124, EC 2.3.1.47). Catalysed by 8-amino-7-oxononanoate synthase: P8A18_02880.
Step 2: New starting compound: Pimeloyl-CoA => 8-Amino-7-oxononanoate. Pimeloyl-CoA + L-Alanine <=> 8-Amino-7-oxononanoate + CoA + CO2 (R03210, EC 2.3.1.47). Catalysed by 8-amino-7-oxononanoate synthase: P8A18_02880.
Step 3: 8-Amino-7-oxononanoate => 7,8-Diaminononanoate. Reaction R03231.
Step 4: 7,8-Diaminononanoate => Dethiobiotin. ATP + 7,8-Diaminononanoate + CO2 <=> ADP + Orthophosphate + Dethiobiotin (R03182, EC 6.3.3.3). Catalysed by dethiobiotin synthetase: bioD (P8A18_02895).
Step 5: Dethiobiotin => Biotin. Dethiobiotin + Sulfur donor + 2 S-Adenosyl-L-methionine + 2 e- + 2 H+ <=> Biotin + 2 L-Methionine + 2 5'-Deoxyadenosine (R01078, EC 2.8.1.6). Catalysed by biotin synthase: bioB (P8A18_02885).

[Lipoic acid biosynthesis, plants and bacteria, octanoyl-ACP => dihydrolipoyl-E2/H (module M00881, complete in this genome)]
Step 1: Octanoyl-[acp] => [Lipoyl-carrier protein E2]-N6-octanoyl-L-lysine. Octanoyl-[acp] + Lipoyl-carrier protein E2 <=> [Lipoyl-carrier protein E2]-N6-octanoyl-L-lysine + Acyl-carrier protein (R12427, EC 2.3.1.181). Catalysed by lipoyl(octanoyl) transferase: lipB (P8A18_08100).
Step 2: [Lipoyl-carrier protein E2]-N6-octanoyl-L-lysine => Enzyme N6-(dihydrolipoyl)lysine. [Lipoyl-carrier protein E2]-N6-octanoyl-L-lysine + [Fe-S] cluster scaffold protein carrying a [4Fe-4S]2+ cluster + 2 S-Adenosyl-L-methionine + 2 Reduced [2Fe-2S] ferredoxin + 8 H+ <=> Enzyme N6-(dihydrolipoyl)lysine + [Fe-S] cluster scaffold protein + 2 Hydrogen sulfide + 4 Fe2+ + 2 L-Methionine + 2 5'-Deoxyadenosine + 2 Oxidized [2Fe-2S] ferredoxin (R12423, EC 2.8.1.8). Catalysed by lipoyl synthase: lipA (P8A18_08105).
Step 3: From the substrate of step 1: Octanoyl-[acp] => [Glycine cleavage system H]-N6-octanoyl-L-lysine. Octanoyl-[acp] + Glycine cleavage system H <=> [Glycine cleavage system H]-N6-octanoyl-L-lysine + Acyl-carrier protein (R12428, EC 2.3.1.181). Catalysed by lipoyl(octanoyl) transferase: lipB.
Step 4: [Glycine cleavage system H]-N6-octanoyl-L-lysine => Dihydrolipoylprotein. [Glycine cleavage system H]-N6-octanoyl-L-lysine + [Fe-S] cluster scaffold protein carrying a [4Fe-4S]2+ cluster + 2 S-Adenosyl-L-methionine + 2 Reduced [2Fe-2S] ferredoxin + 8 H+ <=> Dihydrolipoylprotein + [Fe-S] cluster scaffold protein + 2 Hydrogen sulfide + 4 Fe2+ + 2 L-Methionine + 2 5'-Deoxyadenosine + 2 Oxidized [2Fe-2S] ferredoxin (R12424, EC 2.8.1.8). Catalysed by lipoyl synthase: lipA.

[Adenine ribonucleotide biosynthesis, IMP => ADP,ATP (module M00049, complete in this genome)]
Step 1: IMP => N6-(1,2-Dicarboxyethyl)-AMP. Reaction R01135.
Step 2: N6-(1,2-Dicarboxyethyl)-AMP => AMP. N6-(1,2-Dicarboxyethyl)-AMP <=> Fumarate + AMP (R01083, EC 4.3.2.2). Catalysed by adenylosuccinate lyase: purB (P8A18_02925).
Step 3: AMP => ADP. ATP + AMP <=> 2 ADP (R00127, EC 2.7.4.3). Catalysed by adenylate kinase: P8A18_20860.
Step 4: ADP => ATP. ATP + NDP <=> ADP + Nucleoside triphosphate (R00331, EC 2.7.4.6). Catalysed by nucleoside-diphosphate kinase: ndk.

[Coenzyme A biosynthesis, pantothenate => CoA (module M00120, complete in this genome)]
Step 1: Pantothenate => D-4'-Phosphopantothenate. ATP + Pantothenate <=> ADP + D-4'-Phosphopantothenate (R03018, EC 2.7.1.33). Catalysed by type I pantothenate kinase: coaA (P8A18_20935).
Step 2: D-4'-Phosphopantothenate => (R)-4'-Phosphopantothenoyl-L-cysteine. Reaction R04230 or R04231.
Step 3: (R)-4'-Phosphopantothenoyl-L-cysteine => Pantetheine 4'-phosphate. Reaction R03269.
Step 4: Pantetheine 4'-phosphate => Dephospho-CoA. ATP + Pantetheine 4'-phosphate <=> Diphosphate + Dephospho-CoA (R03035, EC 2.7.7.3). Catalysed by pantetheine-phosphate adenylyltransferase: coaD (P8A18_25200).
Step 5: Dephospho-CoA => CoA. ATP + Dephospho-CoA <=> ADP + CoA (R00130, EC 2.7.1.24). Catalysed by dephospho-CoA kinase: coaE (P8A18_06995).

[Cobalamin biosynthesis, aerobic, uroporphyrinogen III => precorrin 2 => cobyrinate a,c-diamide (module M00925, partly present)]
Step 1: Uroporphyrinogen III => Precorrin 2. 2 S-Adenosyl-L-methionine + Uroporphyrinogen III <=> 2 S-Adenosyl-L-homocysteine + Precorrin 2 (R03194, EC 2.1.1.107). Catalysed by uroporphyrin-III C-methyltransferase / precorrin-2 dehydrogenase / sirohydrochlorin ferrochelatase: cobA (P8A18_04655).
Step 2: Precorrin 2 => Precorrin 3A. S-Adenosyl-L-methionine + Precorrin 2 <=> S-Adenosyl-L-homocysteine + Precorrin 3A + H+ (R03948, EC 2.1.1.130). Catalysed by precorrin-2 C20-methyltransferase / precorrin-3B C17-methyltransferase: P8A18_27135.
Step 3: Precorrin 3A => Precorrin 3B. Precorrin 3A + Oxygen + NADH + H+ <=> Precorrin 3B + NAD+ + H2O (R05217, EC 1.14.13.83). Catalysed by precorrin-3B synthase: cobG (P8A18_27145).
Step 4: Precorrin 3B => Precorrin 4. S-Adenosyl-L-methionine + Precorrin 3B <=> S-Adenosyl-L-homocysteine + Precorrin 4 (R05180, EC 2.1.1.131). Catalysed by precorrin-2 C20-methyltransferase / precorrin-3B C17-methyltransferase: P8A18_27135.
Step 5: Precorrin 4 => Precorrin 5. S-Adenosyl-L-methionine + Precorrin 4 <=> S-Adenosyl-L-homocysteine + Precorrin 5 (R05181, EC 2.1.1.133). Catalysed by precorrin-4/cobalt-precorrin-4 C11-methyltransferase: cobM (P8A18_27120).
Step 6: Precorrin 5 => Precorrin 6X. Precorrin 6X + Acetate + S-Adenosyl-L-homocysteine <=> Precorrin 5 + S-Adenosyl-L-methionine + H2O (R05219, EC 2.1.1.152). Catalysed by precorrin-6A synthase: cobF (P8A18_31865).
Step 7: Precorrin 6X => Precorrin 6Y. Reaction R05150.
Step 8: Precorrin 6Y => Precorrin 8X. 2 S-Adenosyl-L-methionine + Precorrin 6Y <=> 2 S-Adenosyl-L-homocysteine + Precorrin 8X + CO2 (R05149, EC 2.1.1.132). Catalysed by precorrin-6B C5,15-methyltransferase / cobalt-precorrin-6B C5,C15-methyltransferase: cbiE (P8A18_04665), cbiE (P8A18_27115).
Step 9: Precorrin 8X => Hydrogenobyrinate. Reaction R05177.
Step 10: Hydrogenobyrinate => Hydrogenobyrinate a,c diamide. Reaction R05224.
Step 11: Hydrogenobyrinate a,c diamide => Cob(II)yrinate a,c diamide. Hydrogenobyrinate a,c diamide + Cobalt ion + ATP + H2O <=> Cob(II)yrinate a,c diamide + Orthophosphate + ADP + H+ (R05227, EC 6.6.1.2). Catalysed by cobaltochelatase CobN: cobN (P8A18_27150).

[Pimeloyl-ACP biosynthesis, BioC-BioH pathway, malonyl-ACP => pimeloyl-ACP (module M00572, partly present)]
Step 1: Malonyl-[acyl-carrier protein] => Malonyl-[acp] methyl ester. Reaction R09543.
Step 2: Malonyl-[acp] methyl ester => 3-Ketoglutaryl-[acp] methyl ester. Malonyl-[acp] methyl ester + Malonyl-[acyl-carrier protein] <=> 3-Ketoglutaryl-[acp] methyl ester + CO2 + Acyl-carrier protein (R10115, EC 2.3.1.179). Catalysed by 3-oxoacyl-[acyl-carrier-protein] synthase II: P8A18_13225.
Step 3: 3-Ketoglutaryl-[acp] methyl ester => 3-Hydroxyglutaryl-[acp] methyl ester. 3-Ketoglutaryl-[acp] methyl ester + NADPH + H+ <=> 3-Hydroxyglutaryl-[acp] methyl ester + NADP+ (R10116, EC 1.1.1.100). Catalysed by 3-oxoacyl-[acyl-carrier protein] reductase: fabG (P8A18_06120), P8A18_13205, P8A18_13980, P8A18_28680.
Step 4: 3-Hydroxyglutaryl-[acp] methyl ester => Enoylglutaryl-[acp] methyl ester. 3-Hydroxyglutaryl-[acp] methyl ester <=> Enoylglutaryl-[acp] methyl ester + H2O (R10117, EC 4.2.1.59). Catalysed by 3-hydroxyacyl-[acyl-carrier-protein] dehydratase: fabZ (P8A18_17585).
Step 5: Enoylglutaryl-[acp] methyl ester => Glutaryl-[acp] methyl ester. Reaction R10118.
Step 6: Glutaryl-[acp] methyl ester => 3-Ketopimeloyl-[acp] methyl ester. Glutaryl-[acp] methyl ester + Malonyl-[acyl-carrier protein] <=> 3-Ketopimeloyl-[acp] methyl ester + CO2 + Acyl-carrier protein (R10119, EC 2.3.1.179). Catalysed by 3-oxoacyl-[acyl-carrier-protein] synthase II: P8A18_13225.
Step 7: 3-Ketopimeloyl-[acp] methyl ester => 3-Hydroxypimeloyl-[acp] methyl ester. 3-Ketopimeloyl-[acp] methyl ester + NADPH + H+ <=> 3-Hydroxypimeloyl-[acp] methyl ester + NADP+ (R10120, EC 1.1.1.100). Catalysed by 3-oxoacyl-[acyl-carrier protein] reductase: fabG, P8A18_13205, P8A18_13980, P8A18_28680.
Step 8: 3-Hydroxypimeloyl-[acp] methyl ester => Enoylpimeloyl-[acp] methyl ester. 3-Hydroxypimeloyl-[acp] methyl ester <=> Enoylpimeloyl-[acp] methyl ester + H2O (R10121, EC 4.2.1.59). Catalysed by 3-hydroxyacyl-[acyl-carrier-protein] dehydratase: fabZ.
Step 9: Enoylpimeloyl-[acp] methyl ester => Pimeloyl-[acyl-carrier protein] methyl ester. Reaction R10122.
Step 10: Pimeloyl-[acyl-carrier protein] methyl ester => Pimeloyl-[acyl-carrier protein]. Reaction R09725.

[Siroheme biosynthesis, glutamyl-tRNA => siroheme (module M00846, partly present)]
Step 1: L-Glutamyl-tRNA(Glu) => (S)-4-Amino-5-oxopentanoate. Reaction R04109.
Step 2: (S)-4-Amino-5-oxopentanoate => 5-Aminolevulinate. Reaction R02272 (hemL), as in step 3 of module M00121.
Step 3: 5-Aminolevulinate => Porphobilinogen. Reaction R00036 (hemB), as in step 4 of module M00121.
Step 4: Porphobilinogen => Hydroxymethylbilane. Reaction R00084 (hemC), as in step 5 of module M00121.
Step 5: Hydroxymethylbilane => Uroporphyrinogen III. Reaction R03165.
Step 6: Uroporphyrinogen III => Precorrin 2. Reaction R03194 (cobA), as in step 1 of module M00925.
Step 7: Precorrin 2 => Sirohydrochlorin. Precorrin 2 + NAD+ <=> Sirohydrochlorin + NADH + H+ (R03947, EC 1.3.1.76). Catalysed by uroporphyrin-III C-methyltransferase / precorrin-2 dehydrogenase / sirohydrochlorin ferrochelatase: cobA.
Step 8: Sirohydrochlorin => Siroheme. Siroheme + 2 H+ <=> Fe2+ + Sirohydrochlorin (R02864, EC 4.99.1.4). Catalysed by uroporphyrin-III C-methyltransferase / precorrin-2 dehydrogenase / sirohydrochlorin ferrochelatase: cobA.

[Menaquinone biosynthesis, modified futalosine pathway (module M00931, partly present)]
Step 1: Chorismate => 3-[(1-Carboxyvinyl)oxy]benzoate. Chorismate <=> 3-[(1-Carboxyvinyl)oxy]benzoate + H2O (R10666, EC 4.2.1.151). Catalysed by chorismate dehydratase: P8A18_20090.
Step 2: 3-[(1-Carboxyvinyl)oxy]benzoate => 6-Amino-6-deoxyfutalosine. S-Adenosyl-L-methionine + 3-[(1-Carboxyvinyl)oxy]benzoate + H2O <=> 6-Amino-6-deoxyfutalosine + L-Methionine + HCO3- (R10667, EC 2.5.1.120). Catalysed by aminodeoxyfutalosine synthase: mqnE (P8A18_14010), mqnE (P8A18_33850).
Step 3: 6-Amino-6-deoxyfutalosine => Dehypoxanthine futalosine. Reaction R10668.
Step 4: Dehypoxanthine futalosine => Cyclic dehypoxanthine futalosine. Dehypoxanthine futalosine + S-Adenosyl-L-methionine <=> Cyclic dehypoxanthine futalosine + 5'-Deoxyadenosine + L-Methionine (R08588, EC 1.21.98.1). Catalysed by cyclic dehypoxanthinyl futalosine synthase: mqnC (P8A18_20100), mqnC (P8A18_33835).
Step 5: Cyclic dehypoxanthine futalosine => 1,4-Dihydroxy-6-naphthoate. Cyclic dehypoxanthine futalosine <=> 1,4-Dihydroxy-6-naphthoate + Glycerone (R08589, EC 4.1.99.29). Catalysed by 5,8-dihydroxy-2-naphthoate synthase: P8A18_33630.

[NAD biosynthesis, aspartate => quinolinate => NAD (module M00115, partly present)]
Step 1: L-Aspartate => Iminoaspartate. Reaction R00481 or R07410 or R07407.
Step 2: Iminoaspartate => Quinolinate. Quinolinate + 2 H2O + Orthophosphate <=> Iminoaspartate + Glycerone phosphate (R04292, EC 2.5.1.72). Catalysed by quinolinate synthase: nadA (P8A18_07925).
Step 3: Quinolinate => Nicotinate D-ribonucleotide. Nicotinate D-ribonucleotide + Diphosphate + CO2 <=> Quinolinate + 5-Phospho-alpha-D-ribose 1-diphosphate (R03348, EC 2.4.2.19). Catalysed by nicotinate-nucleotide pyrophosphorylase (carboxylating): nadC (P8A18_14520).
Step 4: Nicotinate D-ribonucleotide => Deamino-NAD+. ATP + Nicotinate D-ribonucleotide <=> Diphosphate + Deamino-NAD+ (R03005, EC 2.7.7.18). Catalysed by nicotinate-nucleotide adenylyltransferase: nadD (P8A18_09960).
Step 5: Deamino-NAD+ => NAD+. Reaction R00189 or R00257.

[Pantothenate biosynthesis, valine/L-aspartate => pantothenate (module M00119, partly present)]
Step 1: L-Valine <=> 3-Methyl-2-oxobutanoic acid. Reaction R01214.
Step 2: 3-Methyl-2-oxobutanoic acid => 2-Dehydropantoate. 5,10-Methylenetetrahydrofolate + 3-Methyl-2-oxobutanoic acid + H2O <=> Tetrahydrofolate + 2-Dehydropantoate (R01226, EC 2.1.2.11). Catalysed by 3-methyl-2-oxobutanoate hydroxymethyltransferase: panB (P8A18_08430).
Step 3: 2-Dehydropantoate => (R)-Pantoate. Reaction R02472.
Step 4: New starting compound: L-Aspartate => beta-Alanine. L-Aspartate <=> beta-Alanine + CO2 (R00489, EC 4.1.1.11). Catalysed by aspartate 1-decarboxylase: P8A18_31270.
Step 5: (R)-Pantoate + beta-Alanine => Pantothenate. ATP + (R)-Pantoate + beta-Alanine <=> AMP + Diphosphate + Pantothenate (R02473, EC 6.3.2.1). Catalysed by pantoate--beta-alanine ligase: panC (P8A18_14530).

[Molybdenum cofactor biosynthesis, GTP => molybdenum cofactor (module M00880, partly present)]
Step 1: GTP => (8S)-3',8-Cyclo-7,8-dihydroguanosine 5'-triphosphate. GTP + S-Adenosyl-L-methionine + Reduced acceptor <=> (8S)-3',8-Cyclo-7,8-dihydroguanosine 5'-triphosphate + 5'-Deoxyadenosine + L-Methionine + Acceptor (R09394, EC 4.1.99.22). Catalysed by GTP 3',8-cyclase: moaA (P8A18_06215).
Step 2: (8S)-3',8-Cyclo-7,8-dihydroguanosine 5'-triphosphate => Precursor Z. (8S)-3',8-Cyclo-7,8-dihydroguanosine 5'-triphosphate + H2O <=> Precursor Z + Diphosphate (R11372, EC 4.6.1.17). Catalysed by cyclic pyranopterin monophosphate synthase: moaC (P8A18_13520).
Step 3: Precursor Z => Molybdopterin. Precursor Z + 2 Thiocarboxy-[sulfur-carrier protein] <=> Molybdopterin + 2 Sulfur-carrier protein (R09395, EC 2.8.1.12). Catalysed by molybdopterin synthase catalytic subunit: P8A18_23250.
Step 4: Molybdopterin => Adenylated molybdopterin. Reaction R09726.
Step 5: Adenylated molybdopterin => Molybdoenzyme molybdenum cofactor. Reaction R09735.

[Thiamine biosynthesis, archaea, AIR (+ NAD+) => TMP/TPP (module M00896, partly present)]
Step 1: Glycine + NAD+ => ADP-5-ethyl-4-methylthiazole-2-carboxylate. Reaction R12026.
Step 2: ADP-5-ethyl-4-methylthiazole-2-carboxylate => 2-(2-Carboxy-4-methylthiazol-5-yl)ethyl phosphate. Reaction R10711.
Step 3: New starting compound: Aminoimidazole ribotide => 4-Amino-2-methyl-5-(phosphooxymethyl)pyrimidine. Aminoimidazole ribotide + S-Adenosyl-L-methionine <=> 4-Amino-2-methyl-5-(phosphooxymethyl)pyrimidine + 5'-Deoxyadenosine + L-Methionine + Formate + CO (R03472, EC 4.1.99.17). Catalysed by phosphomethylpyrimidine synthase: thiC (P8A18_16710).
Step 4: 4-Amino-2-methyl-5-(phosphooxymethyl)pyrimidine => 4-Amino-5-hydroxymethyl-2-methylpyrimidine diphosphate. ATP + 4-Amino-2-methyl-5-(phosphooxymethyl)pyrimidine <=> ADP + 4-Amino-5-hydroxymethyl-2-methylpyrimidine diphosphate (R04509, EC 2.7.4.7). Catalysed by hydroxymethylpyrimidine/phosphomethylpyrimidine kinase: thiD (P8A18_25165).
Step 5: 4-Amino-5-hydroxymethyl-2-methylpyrimidine diphosphate + 2-(2-Carboxy-4-methylthiazol-5-yl)ethyl phosphate => Thiamin monophosphate. 4-Amino-5-hydroxymethyl-2-methylpyrimidine diphosphate + 2-(2-Carboxy-4-methylthiazol-5-yl)ethyl phosphate <=> Thiamin monophosphate + Diphosphate + CO2 (R10712, EC 2.5.1.3). Catalysed by thiamine-phosphate pyrophosphorylase: thiE (P8A18_07665).
Step 6: Thiamin monophosphate => Thiamin diphosphate. Reaction R00617.

[Further reactions]
Cobalt-sirohydrochlorin => Cobalt-factor III. Cobalt-sirohydrochlorin + S-Adenosyl-L-methionine <=> Cobalt-factor III + S-Adenosyl-L-homocysteine (R05808, EC 2.1.1.151). Catalysed by precorrin-2 C20-methyltransferase / precorrin-3B C17-methyltransferase: P8A18_27135.
Cobalt-precorrin 4 => Cobalt-precorrin 5A. Cobalt-precorrin 4 + S-Adenosyl-L-methionine <=> Cobalt-precorrin 5A + S-Adenosyl-L-homocysteine (R05810, EC 2.1.1.271). Catalysed by precorrin-4/cobalt-precorrin-4 C11-methyltransferase: cobM.
Cobalt-dihydro-precorrin 6 => Cobalt-precorrin 7. Cobalt-dihydro-precorrin 6 + S-Adenosyl-L-methionine <=> Cobalt-precorrin 7 + S-Adenosyl-L-homocysteine + CO2 (R07774, EC 2.1.1.196). Catalysed by precorrin-6B C5,15-methyltransferase / cobalt-precorrin-6B C5,C15-methyltransferase: cbiE.
Cobalt-precorrin 7 => Cobalt-precorrin 8. Cobalt-precorrin 7 + S-Adenosyl-L-methionine <=> Cobalt-precorrin 8 + S-Adenosyl-L-homocysteine (R07775, EC 2.1.1.289). Catalysed by precorrin-6B C5,15-methyltransferase / cobalt-precorrin-6B C5,C15-methyltransferase: cbiE.
2,5-Diamino-6-(5-phospho-D-ribosylamino)pyrimidin-4(3H)-one => 5-Amino-6-(5'-phosphoribosylamino)uracil. 2,5-Diamino-6-(5-phospho-D-ribosylamino)pyrimidin-4(3H)-one + H2O <=> 5-Amino-6-(5'-phosphoribosylamino)uracil + Ammonia (R03459, EC 3.5.4.26). Catalysed by diaminohydroxyphosphoribosylaminopyrimidine deaminase / 5-amino-6-(5-phosphoribosylamino)uracil reductase: ribD (P8A18_04155).
5-Amino-6-(5'-phosphoribosylamino)uracil => 5-Amino-6-(5'-phospho-D-ribitylamino)uracil. 5-Amino-6-(5'-phospho-D-ribitylamino)uracil + NADP+ <=> 5-Amino-6-(5'-phosphoribosylamino)uracil + NADPH + H+ (R03458, EC 1.1.1.193). Catalysed by diaminohydroxyphosphoribosylaminopyrimidine deaminase / 5-amino-6-(5-phosphoribosylamino)uracil reductase: ribD.
5-Amino-6-(1-D-ribitylamino)uracil + L-3,4-Dihydroxybutan-2-one 4-phosphate => 6,7-Dimethyl-8-(D-ribityl)lumazine. 5-Amino-6-(1-D-ribitylamino)uracil + L-3,4-Dihydroxybutan-2-one 4-phosphate <=> 6,7-Dimethyl-8-(D-ribityl)lumazine + 2 H2O + Orthophosphate (R04457, EC 2.5.1.78). Catalysed by 6,7-dimethyl-8-ribityllumazine synthase: ribH (P8A18_04135).
Demethylmenaquinol => Menaquinol. Demethylmenaquinol + S-Adenosyl-L-methionine <=> Menaquinol + S-Adenosyl-L-homocysteine (R09736, EC 2.1.1.163). Catalysed by demethylmenaquinone methyltransferase / 2-methoxy-6-polyprenyl-1,4-benzoquinol methylase: P8A18_20130.
4-Hydroxybenzoate + all-trans-Polyprenyl diphosphate => 4-Hydroxy-3-polyprenylbenzoate. all-trans-Polyprenyl diphosphate + 4-Hydroxybenzoate <=> 4-Hydroxy-3-polyprenylbenzoate + Diphosphate (R05000, EC 2.5.1.39). Catalysed by 4-hydroxybenzoate polyprenyltransferase: mqnP (P8A18_14035).
2-Methoxy-6-all-trans-polyprenyl-1,4-benzoquinol => 5-Methoxy-2-methyl-3-(all-trans-polyprenyl)benzene-1,4-diol. S-Adenosyl-L-methionine + 2-Methoxy-6-all-trans-polyprenyl-1,4-benzoquinol <=> S-Adenosyl-L-homocysteine + 5-Methoxy-2-methyl-3-(all-trans-polyprenyl)benzene-1,4-diol (R09737, EC 2.1.1.201). Catalysed by demethylmenaquinone methyltransferase / 2-methoxy-6-polyprenyl-1,4-benzoquinol methylase: P8A18_20130.
Cob(II)yrinate a,c diamide => Adenosyl cobyrinate a,c diamide. 2 ATP + 2 Cob(II)yrinate a,c diamide + [Reduced NADPH---hemoprotein reductase] <=> 2 Triphosphate + 2 Adenosyl cobyrinate a,c diamide + [Oxidized NADPH---hemoprotein reductase] (R12184, EC 2.5.1.17). Catalysed by cob(I)alamin adenosyltransferase: cobO (P8A18_06400).
Adenosyl cobyrinate a,c diamide => Adenosyl cobyrinate hexaamide. Adenosyl cobyrinate a,c diamide + 4 L-Glutamine + 4 ATP + 4 H2O <=> Adenosyl cobyrinate hexaamide + 4 L-Glutamate + 4 Orthophosphate + 4 ADP (R05225, EC 6.3.5.10). Catalysed by adenosylcobyric acid synthase: P8A18_06390.
Adenosine-GDP-cobinamide + alpha-Ribazole => Cobamide coenzyme. Cobamide coenzyme + GMP <=> Adenosine-GDP-cobinamide + alpha-Ribazole (R05223, EC 2.7.8.26). Catalysed by adenosylcobinamide-GDP ribazoletransferase: cobS (P8A18_08035).
Coproporphyrinogen III => Coproporphyrin III. Coproporphyrinogen III + 3 Oxygen <=> Coproporphyrin III + 3 Hydrogen peroxide (R04178, EC 1.3.3.15). Catalysed by protoporphyrinogen/coproporphyrinogen III oxidase: hemG.
3-Hydroxy-L-kynurenine => 3-Hydroxyanthranilate. 3-Hydroxy-L-kynurenine + H2O <=> 3-Hydroxyanthranilate + L-Alanine (R02668, EC 3.7.1.3). Catalysed by kynureninase: kynU (P8A18_15320).
Glycine => Iminoglycine. Glycine + Oxygen <=> Iminoglycine + Hydrogen peroxide (R07463, EC 1.4.3.19). Catalysed by glycine oxidase: thiO (P8A18_07680).
D-Fructose 6-phosphate => D-Mannose 6-phosphate. D-Mannose 6-phosphate <=> D-Fructose 6-phosphate (R00772, EC 5.3.1.8). Catalysed by mannose-6-phosphate isomerase: manA (P8A18_12175).
D-Mannose 1-phosphate => GDP-mannose. GTP + D-Mannose 1-phosphate <=> Diphosphate + GDP-mannose (R00885, EC 2.7.7.13). Catalysed by mannose-1-phosphate guanylyltransferase: P8A18_12240.
7,8-Dihydroneopterin => 6-(Hydroxymethyl)-7,8-dihydropterin. 7,8-Dihydroneopterin <=> Glycolaldehyde + 6-(Hydroxymethyl)-7,8-dihydropterin (R03504, EC 4.1.2.25). Catalysed by 7,8-dihydroneopterin aldolase/epimerase/oxygenase: folB (P8A18_14615).
6-(Hydroxymethyl)-7,8-dihydropterin => Dihydropteroate. 6-(Hydroxymethyl)-7,8-dihydropterin + 4-Aminobenzoate <=> Dihydropteroate + H2O (R03066, EC 2.5.1.15). Catalysed by dihydropteroate synthase: folP (P8A18_14605).
6-Hydroxymethyl-7,8-dihydropterin diphosphate => Dihydropteroate. 6-Hydroxymethyl-7,8-dihydropterin diphosphate + 4-Aminobenzoate <=> Diphosphate + Dihydropteroate (R03067, EC 2.5.1.15). Catalysed by dihydropteroate synthase: folP.
D-Glucose 1-phosphate => UDP-glucose. UTP + D-Glucose 1-phosphate <=> Diphosphate + UDP-glucose (R00289, EC 2.7.7.9). Catalysed by UTP--glucose-1-phosphate uridylyltransferase: galU (P8A18_10065), galU (P8A18_13530).
2-Oxo-3-hydroxy-4-phosphobutanoate <=> O-Phospho-4-hydroxy-L-threonine. O-Phospho-4-hydroxy-L-threonine + 2-Oxoglutarate <=> 2-Oxo-3-hydroxy-4-phosphobutanoate + L-Glutamate (R05085, EC 2.6.1.52). Catalysed by phosphoserine aminotransferase: serC (P8A18_19370).
L-Glutamine => Carbamoyl phosphate. 2 ATP + L-Glutamine + HCO3- + H2O <=> 2 ADP + Orthophosphate + L-Glutamate + Carbamoyl phosphate (R00575, EC 6.3.5.5). Catalysed by carbamoyl-phosphate synthase large subunit: P8A18_10590; carbamoyl-phosphate synthase small subunit: carA (P8A18_04285).
Orotidine 5'-phosphate => UMP. Orotidine 5'-phosphate <=> UMP + CO2 (R00965, EC 4.1.1.23). Catalysed by orotidine-5'-phosphate decarboxylase: pyrF (P8A18_04270).
(2S)-2-Phospholactate => (2S)-Lactyl-2-diphospho-5'-guanosine. (2S)-2-Phospholactate + GTP <=> (2S)-Lactyl-2-diphospho-5'-guanosine + Diphosphate (R09397, EC 2.7.7.68). Catalysed by 2-phospho-L-lactate/phosphoenolpyruvate guanylyltransferase: cofC (P8A18_25130).
(2S)-Lactyl-2-diphospho-5'-guanosine + 7,8-Didemethyl-8-hydroxy-5-deazariboflavin => Coenzyme F420-0. 7,8-Didemethyl-8-hydroxy-5-deazariboflavin + (2S)-Lactyl-2-diphospho-5'-guanosine <=> Coenzyme F420-0 + GMP (R09398, EC 2.7.8.28). Catalysed by LPPG:FO 2-phospho-L-lactate transferase: cofD (P8A18_12225).
3-Aminopropanal => beta-Alanine. 3-Aminopropanal + NAD+ + H2O <=> beta-Alanine + NADH + H+ (R00904, EC 1.2.1.3). Catalysed by aldehyde dehydrogenase (NAD+): P8A18_21800.
8-Amino-7-(carboxyamino)nonanoate => Dethiobiotin. 8-Amino-7-(carboxyamino)nonanoate + ATP <=> Dethiobiotin + ADP + Orthophosphate (R12934, EC 6.3.3.3). Catalysed by dethiobiotin synthetase: bioD.
Tetrahydrofolate => 5,10-Methylenetetrahydrofolate. 5,10-Methylenetetrahydrofolate + Glycine + H2O <=> Tetrahydrofolate + L-Serine (R00945, EC 2.1.2.1). Catalysed by glycine hydroxymethyltransferase: glyA (P8A18_23910), glyA (P8A18_24530).
L-Glutamate => gamma-L-Glutamyl-L-cysteine. ATP + L-Glutamate + L-Cysteine <=> ADP + Orthophosphate + gamma-L-Glutamyl-L-cysteine (R00894, EC 6.3.2.2). Catalysed by glutamate---cysteine ligase: egtA (P8A18_31690).
D-Ribose 5-phosphate + D-Glyceraldehyde 3-phosphate + L-Glutamine => Pyridoxal phosphate. D-Ribose 5-phosphate + D-Glyceraldehyde 3-phosphate + L-Glutamine <=> Pyridoxal phosphate + L-Glutamate + 3 H2O + Orthophosphate (R10089, EC 4.3.3.6). Catalysed by pyridoxal 5'-phosphate synthase pdxS subunit: pdxS (P8A18_04480); pyridoxal 5'-phosphate synthase pdxT subunit: pdxT (P8A18_04475).
Heme => Heme O. Heme + H2O + trans,trans-Farnesyl diphosphate <=> Heme O + Diphosphate (R07411, EC 2.5.1.141). Catalysed by heme o synthase: P8A18_06735.
GTP => 7,8-Dihydroneopterin 3'-triphosphate. GTP + H2O <=> 7,8-Dihydroneopterin 3'-triphosphate + Formate (R00424, EC 3.5.4.16). Catalysed by GTP cyclohydrolase IA: folE (P8A18_14630).
4-Methyl-5-(2-phosphooxyethyl)thiazole + 4-Amino-5-hydroxymethyl-2-methylpyrimidine diphosphate => Thiamin monophosphate. 4-Amino-5-hydroxymethyl-2-methylpyrimidine diphosphate + 4-Methyl-5-(2-phosphooxyethyl)thiazole <=> Diphosphate + Thiamin monophosphate (R03223, EC 2.5.1.3). Catalysed by thiamine-phosphate pyrophosphorylase: thiE.
4-Amino-5-hydroxymethyl-2-methylpyrimidine => 4-Amino-2-methyl-5-(phosphooxymethyl)pyrimidine. ATP + 4-Amino-5-hydroxymethyl-2-methylpyrimidine <=> ADP + 4-Amino-2-methyl-5-(phosphooxymethyl)pyrimidine (R03471, EC 2.7.1.49). Catalysed by hydroxymethylpyrimidine/phosphomethylpyrimidine kinase: thiD.
Enzyme N6-(dihydrolipoyl)lysine <=> Enzyme N6-(lipoyl)lysine. Enzyme N6-(dihydrolipoyl)lysine + NAD+ <=> Enzyme N6-(lipoyl)lysine + NADH + H+ (R07618, EC 1.8.1.4). Catalysed by dihydrolipoyl dehydrogenase: lpdA (P8A18_08050), lpdA (P8A18_27705).
L-Methionine => S-Adenosyl-L-methionine. Orthophosphate + Diphosphate + S-Adenosyl-L-methionine <=> ATP + L-Methionine + H2O (R00177, EC 2.5.1.6). Catalysed by S-adenosylmethionine synthetase: metK (P8A18_04245), metK (P8A18_33880).
Cob(I)alamin => Cobamide coenzyme. ATP + Cob(I)alamin <=> Triphosphate + Cobamide coenzyme (R01492, EC 2.5.1.17). Catalysed by cob(I)alamin adenosyltransferase: cobO.

[Other genes on the map]
folK (P8A18_14620): 2-amino-4-hydroxy-6-hydroxymethyldihydropteridine diphosphokinase [K00950; EC 2.7.6.3]

[Modules complete in this genome]
Riboflavin biosynthesis, plants and bacteria, GTP => riboflavin/FMN/FAD (M00125)
Adenine ribonucleotide biosynthesis, IMP => ADP,ATP (M00049)
Pyrimidine ribonucleotide biosynthesis, UMP => UDP/UTP,CDP/CTP (M00052)
Coenzyme A biosynthesis, pantothenate => CoA (M00120)
Heme biosynthesis, plants and bacteria, glutamate => heme (M00121)
Cobalamin biosynthesis, cobyrinate a,c-diamide => cobalamin (M00122)
Biotin biosynthesis, pimeloyl-ACP/CoA => biotin (M00123)
Lipoic acid biosynthesis, plants and bacteria, octanoyl-ACP => dihydrolipoyl-E2/H (M00881)
Pyridoxal phosphate biosynthesis, R5P + glyceraldehyde-3P + glutamine => pyridoxal-P (M00916)
